One subsystem of Acidovorax_sp__Leaf84_SEED_model (roschlec/phdproject), a genome-scale metabolic model of Acidovorax sp. Leaf84: 5 reactions and 12 genes.
The model file names no subsystems; reactions are grouped by the subsystem or pathway that their identifiers have in BiGG, VMH, KEGG or MetaCyc, so a group may be only a fragment of its pathway.

- 2-Oxo-6-aminocaproate => H2O + H+ + delta1-Piperideine-2-carboxylate in the cytosol_0. 6-Amino-2-oxohexanoate cyclation, encoded by unknown gene.
- NADH + H+ + Crotonyl-CoA => NAD + Butyryl-CoA in the cytosol_0. Butanoyl-CoA:(acceptor) 2,3-oxidoreductase (EC 1.3.1.44, 1.3.8.1), encoded by (fig|1736240.5.peg.2525 or fig|1736240.5.peg.2659 or fig|1736240.5.peg.2668) or (fig|1736240.5.peg.1512 or fig|1736240.5.peg.1907 or fig|1736240.5.peg.1495 or fig|1736240.5.peg.4586).
- H2O + NADP + Lysopine <=> NADPH + Pyruvate + L-Lysine + H+ in the cytosol_0. N2 D 1 carboxylethyl L lysine NADP plus oxidoreductase L lysine forming (EC 1.5.1.16), encoded by fig|1736240.5.peg.4042.
- L-Lysine + H+ => CO2 + Cadaverine in the cytosol_0. L lysine carboxy lyase cadaverine forming (EC 4.1.1.18), encoded by fig|1736240.5.peg.2001.
- L-Lysine <=> D-Lysine in the cytosol_0. lysine racemase (EC 5.1.1.5, 5.1.1.9), encoded by fig|1736240.5.peg.1346 or fig|1736240.5.peg.4977 or fig|1736240.5.peg.2663.

Genes: fig|1736240.5.peg.2001, fig|1736240.5.peg.2525, fig|1736240.5.peg.2659, fig|1736240.5.peg.2668, fig|1736240.5.peg.1512, fig|1736240.5.peg.1907, fig|1736240.5.peg.1495, fig|1736240.5.peg.4586, fig|1736240.5.peg.1346, fig|1736240.5.peg.4977, fig|1736240.5.peg.2663, fig|1736240.5.peg.4042

Subsystem: Lysine degradation